Pathway: Biosynthesis of secondary metabolites - Paracoccus stylophorae (part 2 of 2)
KEGG pathway pstl01110
Organism: Paracoccus stylophorae (Prokaryotes > Bacteria > Alphaproteobacteria > Paracoccus)
Genes are placed on KEGG's reference pathway by orthology. The organism may not use every step.

Further reactions
  Acetaldehyde <=> Acetate. Acetaldehyde + NAD+ + H2O <=> Acetate + NADH + H+ (R00710, EC 1.2.1.3). Catalysed by aldehyde dehydrogenase (NAD+): JHW45_10330, JHW45_13320, JHW45_14415.
  Acetate <=> Acetyl-CoA. ATP + Acetate + CoA <=> AMP + Diphosphate + Acetyl-CoA (R00235, EC 6.2.1.1). Catalysed by acetyl-CoA synthetase: JHW45_05570, acs (JHW45_08680).
  Acetaldehyde <=> Acetate. Acetaldehyde + NADP+ + H2O <=> Acetate + NADPH + H+ (R00711, EC 1.2.1.-). Catalysed by aldehyde dehydrogenase: JHW45_02790.
  Malonyl-CoA <=> Dodecanoyl-[acyl-carrier protein]. Malonyl-CoA + Acetyl-CoA <=> Dodecanoyl-[acyl-carrier protein] (R11671). Catalysed by 3-oxoacyl-[acyl-carrier protein] reductase: JHW45_02840, JHW45_03000, fabG (JHW45_13920); enoyl-[acyl-carrier protein] reductase I: JHW45_04005, fabI (JHW45_13120); [acyl-carrier-protein] S-malonyltransferase: fabD.
  4-Hydroxybenzoyl-CoA <=> 4-Hydroxybenzoate. 4-Hydroxybenzoyl-CoA + H2O <=> 4-Hydroxybenzoate + CoA (R01301, EC 3.1.2.23). Catalysed by 4-hydroxybenzoyl-CoA thioesterase: JHW45_16485.
  L-Aspartate <=> Oxaloacetate. L-Aspartate + 2-Oxoglutarate <=> Oxaloacetate + L-Glutamate (R00355, EC 2.6.1.1). Catalysed by aspartate aminotransferase: JHW45_12975; aspartate aminotransferase: JHW45_14095.
  Oxaloacetate <=> Phosphoenolpyruvate. ATP + Oxaloacetate <=> ADP + Phosphoenolpyruvate + CO2 (R00341, EC 4.1.1.49). Catalysed by phosphoenolpyruvate carboxykinase (ATP): JHW45_15385.
  Pyruvate <=> Phosphoenolpyruvate. ATP + Pyruvate <=> ADP + Phosphoenolpyruvate (R00200, EC 2.7.1.40). Catalysed by pyruvate kinase: pyk (JHW45_12790).
  Pyruvate <=> Acetyl-CoA. Pyruvate + CoA + NAD+ <=> Acetyl-CoA + CO2 + NADH + H+ (R00209, EC 1.2.1.104). Catalysed by pyruvate dehydrogenase E1 component subunit alpha: pdhA (JHW45_04700); pyruvate dehydrogenase E1 component subunit beta: JHW45_04695; pyruvate dehydrogenase E1 component: aceE (JHW45_06705); dihydrolipoyl dehydrogenase: JHW45_05455, lpdA; pyruvate dehydrogenase E2 component (dihydrolipoyllysine-residue acetyltransferase): JHW45_04690, aceF (JHW45_06700).
  3,4-Dihydroxy-L-phenylalanine <=> Dopamine. 3,4-Dihydroxy-L-phenylalanine <=> Dopamine + CO2 (R02080, EC 4.1.1.28). Catalysed by aromatic-L-amino-acid/L-tryptophan decarboxylase: JHW45_00070.
  Dopamine <=> 3,4-Dihydroxyphenylacetaldehyde. Dopamine + H2O + Oxygen <=> 3,4-Dihydroxyphenylacetaldehyde + Ammonia + Hydrogen peroxide (R04300, EC 1.4.3.21, 1.4.3.4). Catalysed by monoamine oxidase: JHW45_14850; primary-amine oxidase: JHW45_17115.
  L-Tyrosine <=> 3-(4-Hydroxyphenyl)pyruvate. L-Tyrosine + 2-Oxoglutarate <=> 3-(4-Hydroxyphenyl)pyruvate + L-Glutamate (R00734, EC 2.6.1.1, 2.6.1.9). Catalysed by aspartate aminotransferase: JHW45_12975; aspartate aminotransferase: JHW45_14095; histidinol-phosphate aminotransferase: JHW45_07890, JHW45_16245.
  L-Tyrosine <=> Tyramine. L-Tyrosine <=> Tyramine + CO2 (R00736, EC 4.1.1.28). Catalysed by aromatic-L-amino-acid/L-tryptophan decarboxylase: JHW45_00070.
  Dimethylallyl diphosphate <=> tRNA containing 6-isopentenyladenosine. Dimethylallyl diphosphate + tRNA adenine <=> Diphosphate + tRNA containing 6-isopentenyladenosine (R01122, EC 2.5.1.75). Catalysed by tRNA dimethylallyltransferase: miaA (JHW45_09240).
  Dimethylallyl diphosphate <=> 1-Hydroxy-2-methyl-2-butenyl 4-diphosphate. Dimethylallyl diphosphate + 2 Oxidized ferredoxin + H2O <=> 1-Hydroxy-2-methyl-2-butenyl 4-diphosphate + 2 Reduced ferredoxin + 2 H+ (R08210, EC 1.17.7.4). Catalysed by 4-hydroxy-3-methylbut-2-en-1-yl diphosphate reductase: ispH.
  Menaquinone <=> Menaquinol. Menaquinone + H+ + NADH <=> Menaquinol + NAD+ (R02964, EC 1.6.5.2). Catalysed by NAD(P)H dehydrogenase (quinone): wrbA (JHW45_08075), wrbA (JHW45_14330), wrbA (JHW45_15655).
  Isochorismate <=> Salicylate. Isochorismate <=> Salicylate + Pyruvate (R06602, EC 4.2.99.21). Catalysed by isochorismate pyruvate lyase: JHW45_13200.
  Phylloquinol <=> Phylloquinone. Phylloquinone + NADH + H+ <=> Phylloquinol + NAD+ (R03816, EC 1.6.5.2). Catalysed by NAD(P)H dehydrogenase (quinone): wrbA.
  L-Valine <=> 3-Methyl-2-oxobutanoic acid. L-Valine + H2O + NAD+ <=> 3-Methyl-2-oxobutanoic acid + Ammonia + NADH + H+ (R01434, EC 1.4.1.9). Catalysed by leucine dehydrogenase: JHW45_09390.
  L-Isoleucine <=> (S)-3-Methyl-2-oxopentanoic acid. L-Isoleucine + NAD+ + H2O <=> (S)-3-Methyl-2-oxopentanoic acid + Ammonia + NADH + H+ (R02196, EC 1.4.1.9). Catalysed by leucine dehydrogenase: JHW45_09390.
  2-Oxoglutarate <=> Succinyl-CoA. 2-Oxoglutarate + CoA + NAD+ <=> Succinyl-CoA + CO2 + NADH + H+ (R08549, EC 1.2.1.105). Catalysed by 2-oxoglutarate dehydrogenase E1 component: JHW45_07315; dihydrolipoyl dehydrogenase: JHW45_05455, lpdA; 2-oxoglutarate dehydrogenase E2 component (dihydrolipoamide succinyltransferase): odhB (JHW45_07310).
  L-Glutamate <=> 2-Oxoglutarate. 2 L-Glutamate + NADP+ <=> L-Glutamine + 2-Oxoglutarate + NADPH + H+ (R00114, EC 1.4.1.13). Catalysed by glutamate synthase (NADPH) large chain: gltB (JHW45_16675); glutamate synthase (NADPH) small chain: JHW45_16660.
  L-Glutamate <=> L-Glutamyl 5-phosphate. ATP + L-Glutamate <=> ADP + L-Glutamyl 5-phosphate (R00239, EC 2.7.2.11). Catalysed by glutamate 5-kinase: JHW45_07655.
  L-Glutamate <=> N-Acetyl-L-glutamate. Acetyl-CoA + L-Glutamate <=> CoA + N-Acetyl-L-glutamate (R00259, EC 2.3.1.1). Catalysed by glutamate N-acetyltransferase / amino-acid N-acetyltransferase: argJ (JHW45_14785).
  N-Acetyl-L-glutamate <=> N-Acetyl-L-glutamate 5-phosphate. ATP + N-Acetyl-L-glutamate <=> ADP + N-Acetyl-L-glutamate 5-phosphate (R02649, EC 2.7.2.8). Catalysed by acetylglutamate kinase: argB (JHW45_07980).
  L-Glutamate + L-Aspartate 4-semialdehyde <=> 2-Oxoglutarate + L-2,4-Diaminobutanoate (R06977, EC 2.6.1.76). Catalysed by diaminobutyrate-2-oxoglutarate transaminase: ectB (JHW45_09515).
  Uroporphyrinogen I <=> Coproporphyrinogen I. Uroporphyrinogen I <=> Coproporphyrinogen I + 4 CO2 (R04972, EC 4.1.1.37). Catalysed by uroporphyrinogen decarboxylase: JHW45_13190.
  Heme <=> Heme O. Heme + H2O + trans,trans-Farnesyl diphosphate <=> Heme O + Diphosphate (R07411, EC 2.5.1.141). Catalysed by heme o synthase: JHW45_04530.
  Heme O <=> Heme A. Heme O + H2O + 2 Acceptor <=> Heme A + 2 Reduced acceptor (R07412, EC 1.17.99.9). Catalysed by heme a synthase: JHW45_08470.
  3-Phospho-D-glycerate <=> 3-Phospho-D-glyceroyl phosphate. ATP + 3-Phospho-D-glycerate <=> ADP + 3-Phospho-D-glyceroyl phosphate (R01512, EC 2.7.2.3). Catalysed by phosphoglycerate kinase: JHW45_07275.
  3-Phospho-D-glycerate <=> 3-Phosphonooxypyruvate. 3-Phospho-D-glycerate + NAD+ <=> 3-Phosphonooxypyruvate + NADH + H+ (R01513, EC 1.1.1.95). Catalysed by D-3-phosphoglycerate dehydrogenase / 2-oxoglutarate reductase: JHW45_02210.
  L-Serine <=> Pyruvate. L-Serine <=> Pyruvate + Ammonia (R00220, EC 4.3.1.17, 4.3.1.19). Catalysed by L-serine dehydratase: JHW45_06595, JHW45_14925; threonine dehydratase: eutB (JHW45_05760), JHW45_12715, ilvA (JHW45_14660).
  L-Serine <=> O-Phospho-L-serine. O-Phospho-L-serine + H2O <=> L-Serine + Orthophosphate (R00582, EC 3.1.3.3). Catalysed by phosphoserine phosphatase: serB (JHW45_02435).
  O-Phospho-L-serine <=> 3-Phosphonooxypyruvate. O-Phospho-L-serine + 2-Oxoglutarate <=> 3-Phosphonooxypyruvate + L-Glutamate (R04173, EC 2.6.1.52). Catalysed by phosphoserine aminotransferase: JHW45_02215.
  L-Cystathionine <=> L-Homocysteine. L-Cystathionine + H2O <=> L-Homocysteine + Ammonia + Pyruvate (R01286, EC 4.4.1.13). Catalysed by cysteine-S-conjugate beta-lyase: JHW45_03345.
  L-Homocysteine <=> L-Methionine. 5-Methyltetrahydrofolate + L-Homocysteine <=> Tetrahydrofolate + L-Methionine (R00946, EC 2.1.1.13). Catalysed by 5-methyltetrahydrofolate--homocysteine methyltransferase: JHW45_09265, JHW45_12640, metH (JHW45_12645), bmt (JHW45_14030).
  2-(2'-Methylthio)ethylmalic acid <=> 3-(2'-Methylthio)ethylmalic acid (R08620, EC 4.2.1.170). Catalysed by 3-isopropylmalate/(R)-2-methylmalate dehydratase large subunit: leuC.
  2-Oxo-5-methylthiopentanoic acid <=> Homomethionine. 2-Oxo-5-methylthiopentanoic acid + L-Amino acid <=> Homomethionine + 2-Oxo acid (R08622, EC 2.6.1.-). Catalysed by branched-chain amino acid aminotransferase: JHW45_08125, JHW45_10285, JHW45_16415.
  D-Glycerate <=> 2-Phospho-D-glycerate. D-Glycerate + ATP <=> 2-Phospho-D-glycerate + ADP (R08572, EC 2.7.1.165). Catalysed by glycerate 2-kinase: JHW45_02220.
  2-Phospho-D-glycerate <=> Phosphoenolpyruvate. 2-Phospho-D-glycerate <=> Phosphoenolpyruvate + H2O (R00658, EC 4.2.1.11). Catalysed by enolase 1/2/3: eno (JHW45_07635).
  2-Phospho-D-glycerate <=> 3-Phospho-D-glycerate (R01518, EC 5.4.2.12). Catalysed by 2,3-bisphosphoglycerate-independent phosphoglycerate mutase: JHW45_02115.
  Ammonia <=> L-Glutamine. L-Glutamine + H2O <=> L-Glutamate + Ammonia (R00256, EC 3.5.1.2, 6.3.5.5). Catalysed by glutaminase: JHW45_07500; carbamoyl-phosphate synthase large subunit: carB; carbamoyl-phosphate synthase small subunit: carA; phosphoribosylformylglycinamidine synthase subunit PurQ / glutaminase: purQ (JHW45_13400).
  L-Proline <=> (S)-1-Pyrroline-5-carboxylate. L-Proline + NAD+ <=> (S)-1-Pyrroline-5-carboxylate + NADH + H+ (R01248, EC 1.5.1.2). Catalysed by pyrroline-5-carboxylate reductase: JHW45_08120, JHW45_15025.
  L-Proline <=> (S)-1-Pyrroline-5-carboxylate. L-Proline + NADP+ <=> (S)-1-Pyrroline-5-carboxylate + NADPH + H+ (R01251, EC 1.5.1.2). Catalysed by pyrroline-5-carboxylate reductase: JHW45_08120, JHW45_15025.
  L-Proline <=> (S)-1-Pyrroline-5-carboxylate. L-Proline + Quinone <=> (S)-1-Pyrroline-5-carboxylate + Hydroquinone (R01253, EC 1.5.5.2). Catalysed by RHH-type transcriptional regulator, proline utilization regulon repressor / proline dehydrogenase / delta 1-pyrroline-5-carboxylate dehydrogenase: putA (JHW45_08535).
  ATP + Glycerol <=> ADP + sn-Glycerol 3-phosphate (R00847, EC 2.7.1.30). Catalysed by glycerol kinase: glpK (JHW45_00640).
  Links D-Glyceraldehyde and D-Glycerate. D-Glyceraldehyde + NAD+ + H2O <=> D-Glycerate + NADH + H+ (R01752, EC 1.2.1.3). Catalysed by aldehyde dehydrogenase (NAD+): JHW45_10330, JHW45_13320, JHW45_14415.
  Phosphatidate <=> CDP-diacylglycerol. CTP + Phosphatidate <=> Diphosphate + CDP-diacylglycerol (R01799, EC 2.7.7.41). Catalysed by phosphatidate cytidylyltransferase: JHW45_07735.
  CDP-diacylglycerol <=> Phosphatidylcholine. CDP-diacylglycerol + Choline <=> CMP + Phosphatidylcholine (R05794, EC 2.7.8.24). Catalysed by phosphatidylcholine synthase: JHW45_13635.
  Phosphatidate <=> 1-Acyl-sn-glycerol 3-phosphate. Phosphatidate + CoA <=> 1-Acyl-sn-glycerol 3-phosphate + Acyl-CoA (R02241, EC 2.3.1.51). Catalysed by 1-acyl-sn-glycerol-3-phosphate acyltransferase: JHW45_03325.
  ADP <=> ATP. ATP + NDP <=> ADP + Nucleoside triphosphate (R00331, EC 2.7.4.6). Catalysed by nucleoside-diphosphate kinase: ndk (JHW45_13930).
  L-Glutamate 5-semialdehyde <=> L-Glutamyl 5-phosphate. L-Glutamate 5-semialdehyde + Orthophosphate + NADP+ <=> L-Glutamyl 5-phosphate + NADPH + H+ (R03313, EC 1.2.1.41). Catalysed by glutamate-5-semialdehyde dehydrogenase: JHW45_06130.
  N-Acetyl-L-glutamate 5-semialdehyde <=> N-Acetyl-L-glutamate 5-phosphate. N-Acetyl-L-glutamate 5-semialdehyde + Orthophosphate + NADP+ <=> N-Acetyl-L-glutamate 5-phosphate + NADPH + H+ (R03443, EC 1.2.1.38). Catalysed by N-acetyl-gamma-glutamyl-phosphate reductase: argC (JHW45_02805).
  L-Ornithine <=> Putrescine. L-Ornithine <=> Putrescine + CO2 (R00670, EC 4.1.1.17). Catalysed by ornithine decarboxylase: JHW45_16195.
  N-Methylputrescine <=> 1-Methylpyrrolinium. N-Methylputrescine + Oxygen + H+ <=> 1-Methylpyrrolinium + Hydrogen peroxide + Ammonia (R04027, EC 1.4.3.21). Catalysed by primary-amine oxidase: JHW45_17115.
  sn-Glycerol 3-phosphate <=> Glycerone phosphate. sn-Glycerol 3-phosphate + NAD+ <=> Glycerone phosphate + NADH + H+ (R00842, EC 1.1.1.94). Catalysed by glycerol-3-phosphate dehydrogenase (NAD(P)+): JHW45_15465.
  sn-Glycerol 3-phosphate <=> Glycerone phosphate. sn-Glycerol 3-phosphate + NADP+ <=> Glycerone phosphate + NADPH + H+ (R00844, EC 1.1.1.94). Catalysed by glycerol-3-phosphate dehydrogenase (NAD(P)+): JHW45_15465.
  sn-Glycerol 3-phosphate <=> Glycerone phosphate. sn-Glycerol 3-phosphate + FAD <=> Glycerone phosphate + FADH2 (R00848, EC 1.1.5.3). Catalysed by glycerol-3-phosphate dehydrogenase: glpD (JHW45_00675).
  sn-Glycerol 3-phosphate <=> 1-Acyl-sn-glycerol 3-phosphate. Acyl phosphate + sn-Glycerol 3-phosphate <=> 1-Acyl-sn-glycerol 3-phosphate + Orthophosphate (R12241, EC 2.3.1.275). Catalysed by acyl phosphate:glycerol-3-phosphate acyltransferase: plsY (JHW45_16290).
  D-Ribulose 5-phosphate <=> D-Xylulose 5-phosphate (R01529, EC 5.1.3.1). Catalysed by ribulose-phosphate 3-epimerase: JHW45_02845.
  2-Polyprenyl-6-methoxyphenol <=> 2-Polyprenyl-6-methoxy-1,4-benzoquinone. 2-Polyprenyl-6-methoxyphenol + Oxygen <=> 2-Polyprenyl-6-methoxy-1,4-benzoquinone + H2O (R08773, EC 1.14.13.-). Catalysed by 2-octaprenyl-6-methoxyphenol hydroxylase: JHW45_02675, JHW45_16080.
  2-Polyprenyl-6-methoxy-1,4-benzoquinone <=> 2-Polyprenyl-3-methyl-6-methoxy-1,4-benzoquinone. 2-Polyprenyl-6-methoxy-1,4-benzoquinone + S-Adenosyl-L-methionine <=> 2-Polyprenyl-3-methyl-6-methoxy-1,4-benzoquinone + S-Adenosyl-L-homocysteine (R08774). Catalysed by demethylmenaquinone methyltransferase / 2-methoxy-6-polyprenyl-1,4-benzoquinol methylase: ubiE.
  D-Fructose 6-phosphate <=> D-Fructose 1,6-bisphosphate. ATP + D-Fructose 6-phosphate <=> ADP + D-Fructose 1,6-bisphosphate (R00756, EC 2.7.1.11). Catalysed by 6-phosphofructokinase 2: JHW45_14555.
  D-Fructose 1,6-bisphosphate <=> Glycerone phosphate + D-Glyceraldehyde 3-phosphate (R01068, EC 4.1.2.13). Catalysed by fructose-bisphosphate aldolase, class I: JHW45_07280.
  D-Glyceraldehyde 3-phosphate <=> Glycerone phosphate (R01015, EC 5.3.1.1). Catalysed by triosephosphate isomerase (TIM): JHW45_08455.
  D-Glyceraldehyde 3-phosphate <=> 3-Phospho-D-glyceroyl phosphate. D-Glyceraldehyde 3-phosphate + Orthophosphate + NAD+ <=> 3-Phospho-D-glyceroyl phosphate + NADH + H+ (R01061, EC 1.2.1.12). Catalysed by glyceraldehyde 3-phosphate dehydrogenase (phosphorylating): gap (JHW45_07835).
  D-Glyceraldehyde 3-phosphate + D-Fructose 6-phosphate <=> D-Erythrose 4-phosphate + D-Xylulose 5-phosphate. D-Fructose 6-phosphate + D-Glyceraldehyde 3-phosphate <=> D-Erythrose 4-phosphate + D-Xylulose 5-phosphate (R01067, EC 2.2.1.1). Catalysed by transketolase: tkt (JHW45_06025).
  D-Glyceraldehyde 3-phosphate + Sedoheptulose 7-phosphate <=> D-Xylulose 5-phosphate + D-Ribose 5-phosphate. Sedoheptulose 7-phosphate + D-Glyceraldehyde 3-phosphate <=> D-Ribose 5-phosphate + D-Xylulose 5-phosphate (R01641, EC 2.2.1.1). Catalysed by transketolase: tkt.
  D-Ribose 5-phosphate <=> 5-Phospho-alpha-D-ribose 1-diphosphate. ATP + D-Ribose 5-phosphate <=> AMP + 5-Phospho-alpha-D-ribose 1-diphosphate (R01049, EC 2.7.6.1). Catalysed by ribose-phosphate pyrophosphokinase: JHW45_10410.
  D-Ribose 5-phosphate <=> D-Ribulose 5-phosphate (R01056, EC 5.3.1.6). Catalysed by ribose 5-phosphate isomerase A: rpiA (JHW45_08410); ribose 5-phosphate isomerase B: rpiB (JHW45_08205).
  D-Glyceraldehyde 3-phosphate + Sedoheptulose 7-phosphate <=> D-Erythrose 4-phosphate + D-Fructose 6-phosphate. Sedoheptulose 7-phosphate + D-Glyceraldehyde 3-phosphate <=> D-Erythrose 4-phosphate + D-Fructose 6-phosphate (R08575, EC 2.2.1.2). Catalysed by transaldolase: fsa (JHW45_02950).
  D-Fructose 6-phosphate <=> D-Fructose 1,6-bisphosphate. D-Fructose 1,6-bisphosphate + H2O <=> D-Fructose 6-phosphate + Orthophosphate (R00762, EC 3.1.3.11). Catalysed by fructose-1,6-bisphosphatase II / sedoheptulose-1,7-bisphosphatase: glpX (JHW45_13775).
  2-Oxoadipate <=> Glutaryl-CoA. 2-Oxoadipate + CoA + NAD+ <=> Glutaryl-CoA + CO2 + NADH + H+ (R01933, EC 1.2.1.-). Catalysed by dihydrolipoyl dehydrogenase: JHW45_05455, lpdA; 2-oxoglutarate dehydrogenase E2 component (dihydrolipoamide succinyltransferase): odhB.
  Glutaryl-CoA <=> Crotonoyl-CoA. Glutaryl-CoA + Electron-transferring flavoprotein <=> Crotonoyl-CoA + Reduced electron-transferring flavoprotein + CO2 (R02488, EC 1.3.8.6). Catalysed by glutaryl-CoA dehydrogenase: JHW45_03370.
  N6-(L-1,3-Dicarboxypropyl)-L-lysine <=> L-Lysine. N6-(L-1,3-Dicarboxypropyl)-L-lysine + NAD+ + H2O <=> L-Lysine + 2-Oxoglutarate + NADH + H+ (R00715, EC 1.5.1.7). Catalysed by saccharopine dehydrogenase (NAD+, L-lysine forming): JHW45_02550.
  Indole <=> L-Tryptophan. L-Serine + Indole <=> L-Tryptophan + H2O (R00674, EC 4.2.1.20). Catalysed by tryptophan synthase alpha chain: JHW45_10180; tryptophan synthase beta chain: trpB.
  L-Arginine <=> Urea + L-Ornithine. L-Arginine + H2O <=> L-Ornithine + Urea (R00551, EC 3.5.3.1). Catalysed by arginase: rocF (JHW45_15430).
  Urea-1-carboxylate <=> CO2. Urea-1-carboxylate + H2O <=> 2 CO2 + 2 Ammonia (R00005, EC 3.5.1.54). Catalysed by allophanate hydrolase: JHW45_01950.
  Agmatine <=> Putrescine. Agmatine + H2O <=> Putrescine + Urea (R01157, EC 3.5.3.11). Catalysed by agmatinase: speB (JHW45_14000).
  Propanoyl-CoA <=> (S)-Methylmalonyl-CoA. ATP + Propanoyl-CoA + HCO3- <=> ADP + Orthophosphate + (S)-Methylmalonyl-CoA (R01859, EC 6.4.1.3). Catalysed by propionyl-CoA carboxylase alpha subunit: JHW45_08925; propionyl-CoA carboxylase beta subunit: JHW45_08900; acetyl-CoA/propionyl-CoA/long-chain acyl-CoA carboxylase, biotin carboxylase, biotin carboxyl carrier protein: JHW45_06605.
  Prephenate <=> 3-(4-Hydroxyphenyl)pyruvate. Prephenate + NAD+ <=> 3-(4-Hydroxyphenyl)pyruvate + CO2 + NADH + H+ (R01728, EC 1.3.1.12). Catalysed by cyclohexadieny/prephenate dehydrogenase: JHW45_07885.
  Isocitrate <=> Oxalosuccinate. Isocitrate + NADP+ <=> Oxalosuccinate + NADPH + H+ (R01899, EC 1.1.1.42). Catalysed by isocitrate dehydrogenase: JHW45_13410.
  Oxalosuccinate <=> 2-Oxoglutarate. Oxalosuccinate <=> 2-Oxoglutarate + CO2 (R00268, EC 1.1.1.42). Catalysed by isocitrate dehydrogenase: JHW45_13410.
  (S)-Malate <=> Fumarate. (S)-Malate <=> Fumarate + H2O (R01082, EC 4.2.1.2). Catalysed by fumarate hydratase, class II: fumC (JHW45_09540).
  alpha-D-Glucose 6-phosphate <=> beta-D-Glucose 6-phosphate (R02739, EC 5.3.1.9). Catalysed by glucose-6-phosphate isomerase: pgi (JHW45_10600).
  beta-D-Glucose 6-phosphate <=> D-Glucono-1,5-lactone 6-phosphate. beta-D-Glucose 6-phosphate + NADP+ <=> D-Glucono-1,5-lactone 6-phosphate + NADPH + H+ (R02736, EC 1.1.1.363, 1.1.1.49). Catalysed by glucose-6-phosphate 1-dehydrogenase: zwf (JHW45_10610).
  D-Glucono-1,5-lactone 6-phosphate <=> 6-Phospho-D-gluconate. D-Glucono-1,5-lactone 6-phosphate + H2O <=> 6-Phospho-D-gluconate (R02035, EC 3.1.1.31). Catalysed by 6-phosphogluconolactonase: pgl (JHW45_10605).
  6-Phospho-D-gluconate <=> D-Ribulose 5-phosphate. 6-Phospho-D-gluconate + NADP+ <=> D-Ribulose 5-phosphate + CO2 + NADPH + H+ (R01528, EC 1.1.1.44). Catalysed by 6-phosphogluconate dehydrogenase: gndA (JHW45_09500).
  6-Phospho-D-gluconate <=> D-Ribulose 5-phosphate. 6-Phospho-D-gluconate + NAD+ <=> D-Ribulose 5-phosphate + CO2 + NADH + H+ (R10221, EC 1.1.1.343). Catalysed by 6-phosphogluconate dehydrogenase: gndA.
  beta-D-Glucose 6-phosphate <=> D-Glucono-1,5-lactone 6-phosphate. beta-D-Glucose 6-phosphate + NAD+ <=> D-Glucono-1,5-lactone 6-phosphate + NADH + H+ (R10907, EC 1.1.1.363). Catalysed by glucose-6-phosphate 1-dehydrogenase: zwf.
  alpha-D-Glucose 6-phosphate <=> beta-D-Fructose 6-phosphate (R02740, EC 5.3.1.9). Catalysed by glucose-6-phosphate isomerase: pgi.
  alpha-D-Glucose 6-phosphate <=> D-Fructose 6-phosphate (R13199, EC 5.3.1.9). Catalysed by glucose-6-phosphate isomerase: pgi.
  D-Glucose 6-phosphate <=> D-Glucose. ATP + D-Glucose <=> ADP + D-Glucose 6-phosphate (R00299, EC 2.7.1.2). Catalysed by glucokinase: JHW45_17360.
  D-Gluconic acid <=> 6-Phospho-D-gluconate. ATP + D-Gluconic acid <=> ADP + 6-Phospho-D-gluconate (R01737, EC 2.7.1.12). Catalysed by gluconokinase: JHW45_02405.
  D-Glucose <=> D-Glucono-1,5-lactone. D-Glucose + Ubiquinone <=> D-Glucono-1,5-lactone + Ubiquinol (R06620, EC 1.1.5.2). Catalysed by quinoprotein glucose dehydrogenase: JHW45_01015.
  D-Glucose 6-phosphate <=> D-Fructose 6-phosphate (R00771, EC 5.3.1.9). Catalysed by glucose-6-phosphate isomerase: pgi.
  1D-myo-Inositol 3-phosphate <=> myo-Inositol. 1D-myo-Inositol 3-phosphate + H2O <=> myo-Inositol + Orthophosphate (R01187, EC 3.1.3.25). Catalysed by myo-inositol-1(or 4)-monophosphatase: JHW45_16180, JHW45_17420.
  Starch <=> D-Glucose 1-phosphate. Starch + Orthophosphate <=> Amylose + D-Glucose 1-phosphate (R02111, EC 2.4.1.1). Catalysed by 4-alpha-glucanotransferase: malQ (JHW45_17685).
  L-Homoserine <=> O-Succinyl-L-homoserine. Succinyl-CoA + L-Homoserine <=> CoA + O-Succinyl-L-homoserine (R01777, EC 2.3.1.46). Catalysed by homoserine O-acetyltransferase/O-succinyltransferase: JHW45_08515; homoserine O-succinyltransferase/O-acetyltransferase: JHW45_12600.
  Succinate <=> Succinyl-CoA. ATP + Succinate + CoA <=> ADP + Orthophosphate + Succinyl-CoA (R00405, EC 6.2.1.5). Catalysed by succinyl-CoA synthetase alpha subunit: sucD (JHW45_07325); succinyl-CoA synthetase beta subunit: sucC (JHW45_07335).
  Succinate <=> Fumarate. Quinone + Succinate <=> Hydroquinone + Fumarate (R02164, EC 1.3.5.1). Catalysed by succinate dehydrogenase flavoprotein subunit: JHW45_07375; succinate dehydrogenase iron-sulfur subunit: JHW45_07395; succinate dehydrogenase cytochrome b subunit: sdhC (JHW45_07365); succinate dehydrogenase membrane anchor subunit: JHW45_07370.
  L-Threonine <=> Glycine. L-Threonine <=> Glycine + Acetaldehyde (R00751, EC 4.1.2.48). Catalysed by threonine aldolase: JHW45_08805.
  L-Threonine <=> 2-Oxobutanoate. L-Threonine <=> 2-Oxobutanoate + Ammonia (R00996, EC 4.3.1.19). Catalysed by threonine dehydratase: eutB, JHW45_12715, ilvA.
  Penicillin <=> 6-Aminopenicillanate. Penicillin + H2O <=> Carboxylate + 6-Aminopenicillanate (R02170, EC 3.5.1.11). Catalysed by penicillin G amidase: JHW45_01380, JHW45_09580.
  Fe-coproporphyrin III <=> Coproporphyrin III. Fe-coproporphyrin III + 2 H+ <=> Coproporphyrin III + Fe2+ (R11329, EC 4.99.1.9). Catalysed by protoporphyrin/coproporphyrin ferrochelatase: JHW45_14715.
  Aminofructose 6-phosphate <=> Iminoerythrose 4-phosphate. Aminofructose 6-phosphate + D-Ribose 5-phosphate <=> Iminoerythrose 4-phosphate + Sedoheptulose 7-phosphate (R06590, EC 2.2.1.1). Catalysed by transketolase: tkt.
  Cadaverine <=> 5-Aminopentanal. Cadaverine + H2O + Oxygen <=> 5-Aminopentanal + Ammonia + Hydrogen peroxide (R06740, EC 1.4.3.21). Catalysed by primary-amine oxidase: JHW45_17115.
  AMP <=> ADP. ATP + AMP <=> 2 ADP (R00127, EC 2.7.4.3). Catalysed by adenylate kinase: JHW45_07905.
  IMP <=> 1-(5'-Phosphoribosyl)-5-formamido-4-imidazolecarboxamide. IMP + H2O <=> 1-(5'-Phosphoribosyl)-5-formamido-4-imidazolecarboxamide (R01127, EC 3.5.4.10). Catalysed by phosphoribosylaminoimidazolecarboxamide formyltransferase / IMP cyclohydrolase: purH (JHW45_02605).
  IMP <=> Xanthosine 5'-phosphate. IMP + NAD+ + H2O <=> Xanthosine 5'-phosphate + NADH + H+ (R01130, EC 1.1.1.205). Catalysed by IMP dehydrogenase: guaB (JHW45_12585).
  Xanthosine 5'-phosphate <=> Xanthine. Xanthosine 5'-phosphate + Diphosphate <=> Xanthine + 5-Phospho-alpha-D-ribose 1-diphosphate (R02142, EC 2.4.2.22). Catalysed by xanthine phosphoribosyltransferase: gpt (JHW45_13125).
  Xanthosine 5'-phosphate <=> Xanthosine. Xanthosine 5'-phosphate + H2O <=> Xanthosine + Orthophosphate (R02719, EC 3.1.3.5). Catalysed by 5'/3'-nucleotidase: surE (JHW45_12820); 5'-nucleotidase / UDP-sugar diphosphatase: JHW45_09680.
  Xanthosine <=> Xanthine. Xanthosine + Orthophosphate <=> Xanthine + alpha-D-Ribose 1-phosphate (R02297, EC 2.4.2.1). Catalysed by purine-nucleoside phosphorylase: JHW45_15550.
  L-Asparagine <=> L-Aspartate. L-Asparagine + H2O <=> L-Aspartate + Ammonia (R00485, EC 3.5.1.1). Catalysed by L-asparaginase: JHW45_02390; L-asparaginase / beta-aspartyl-peptidase: JHW45_05005.
  Sulfate <=> Adenylyl sulfate. ATP + Sulfate <=> Diphosphate + Adenylyl sulfate (R00529, EC 2.7.7.4). Catalysed by sulfate adenylyltransferase: JHW45_05685.
  Ethanol <=> Acetaldehyde. Ethanol + NAD+ <=> Acetaldehyde + NADH + H+ (R00754, EC 1.1.1.1). Catalysed by S-(hydroxymethyl)glutathione dehydrogenase / alcohol dehydrogenase: JHW45_00470; alcohol dehydrogenase, propanol-preferring: JHW45_11270.
  5-Phosphoribosylamine <=> 5-Phospho-alpha-D-ribose 1-diphosphate. 5-Phosphoribosylamine + Diphosphate + L-Glutamate <=> L-Glutamine + 5-Phospho-alpha-D-ribose 1-diphosphate + H2O (R01072, EC 2.4.2.14). Catalysed by amidophosphoribosyltransferase: JHW45_05715.
  L-Leucine <=> 4-Methyl-2-oxopentanoate. L-Leucine + H2O + NAD+ <=> 4-Methyl-2-oxopentanoate + Ammonia + NADH + H+ (R01088, EC 1.4.1.9). Catalysed by leucine dehydrogenase: JHW45_09390.
  L-Leucine <=> 4-Methyl-2-oxopentanoate. L-Leucine + 2-Oxoglutarate <=> 4-Methyl-2-oxopentanoate + L-Glutamate (R01090, EC 2.6.1.42). Catalysed by branched-chain amino acid aminotransferase: JHW45_08125, JHW45_10285, JHW45_16415.
  Butanoyl-CoA <=> Crotonoyl-CoA. Butanoyl-CoA + FAD <=> FADH2 + Crotonoyl-CoA (R01175, EC 1.3.8.7). Catalysed by acyl-CoA dehydrogenase: JHW45_01405, JHW45_16495, JHW45_17445.
  beta-D-Glucose <=> beta-D-Glucose 6-phosphate. ATP + beta-D-Glucose <=> ADP + beta-D-Glucose 6-phosphate (R01600, EC 2.7.1.2). Catalysed by glucokinase: JHW45_17360.
  Apo-[acyl-carrier protein] <=> Acyl-carrier protein. CoA + Apo-[acyl-carrier protein] <=> Adenosine 3',5'-bisphosphate + Acyl-carrier protein (R01625, EC 2.7.8.7). Catalysed by holo-[acyl-carrier protein] synthase: JHW45_03140.
  alpha-D-Glucose <=> alpha-D-Glucose 6-phosphate. ATP + alpha-D-Glucose <=> ADP + alpha-D-Glucose 6-phosphate (R01786, EC 2.7.1.2). Catalysed by glucokinase: JHW45_17360.
  (S)-3-Hydroxybutanoyl-CoA <=> Acetoacetyl-CoA. (S)-3-Hydroxybutanoyl-CoA + NAD+ <=> Acetoacetyl-CoA + NADH + H+ (R01975, EC 1.1.1.35). Catalysed by 3-hydroxyacyl-CoA dehydrogenase / enoyl-CoA hydratase / 3-hydroxybutyryl-CoA epimerase: JHW45_12940, JHW45_16755.
  N-Acetylornithine <=> N-Acetyl-L-glutamate 5-semialdehyde. N-Acetylornithine + 2-Oxoglutarate <=> N-Acetyl-L-glutamate 5-semialdehyde + L-Glutamate (R02283, EC 2.6.1.11). Catalysed by acetylornithine/N-succinyldiaminopimelate aminotransferase: JHW45_15400.
  (S)-3-Hydroxybutanoyl-CoA <=> Crotonoyl-CoA. (S)-3-Hydroxybutanoyl-CoA <=> Crotonoyl-CoA + H2O (R03026, EC 4.2.1.150, 4.2.1.17). Catalysed by short-chain-enoyl-CoA hydratase: JHW45_17770; 3-hydroxyacyl-CoA dehydrogenase / enoyl-CoA hydratase / 3-hydroxybutyryl-CoA epimerase: JHW45_12940, JHW45_16755.
  (S)-2-Methylbutanoyl-CoA <=> 2-Methylbut-2-enoyl-CoA. (S)-2-Methylbutanoyl-CoA + Acceptor <=> 2-Methylbut-2-enoyl-CoA + Reduced acceptor (R03172, EC 1.3.8.7). Catalysed by acyl-CoA dehydrogenase: JHW45_01405, JHW45_16495, JHW45_17445.
  5-Phosphoribosylamine <=> 5'-Phosphoribosylglycinamide. ATP + 5-Phosphoribosylamine + Glycine <=> ADP + Orthophosphate + 5'-Phosphoribosylglycinamide (R04144, EC 6.3.4.13). Catalysed by phosphoribosylamine---glycine ligase: purD (JHW45_10380).
  5'-Phosphoribosylglycinamide <=> 5'-Phosphoribosyl-N-formylglycinamide. 10-Formyltetrahydrofolate + 5'-Phosphoribosylglycinamide <=> Tetrahydrofolate + 5'-Phosphoribosyl-N-formylglycinamide (R04325, EC 2.1.2.2). Catalysed by phosphoribosylglycinamide formyltransferase 1: JHW45_08485.
  5'-Phosphoribosyl-N-formylglycinamide <=> 2-(Formamido)-N1-(5'-phosphoribosyl)acetamidine. ATP + 5'-Phosphoribosyl-N-formylglycinamide + L-Glutamine + H2O <=> ADP + Orthophosphate + 2-(Formamido)-N1-(5'-phosphoribosyl)acetamidine + L-Glutamate (R04463, EC 6.3.5.3). Catalysed by phosphoribosylformylglycinamidine synthase subunit PurS: purS (JHW45_05425); phosphoribosylformylglycinamidine synthase subunit PurQ / glutaminase: purQ; phosphoribosylformylglycinamidine synthase subunit PurL: purL (JHW45_08785).
  2-(Formamido)-N1-(5'-phosphoribosyl)acetamidine <=> Aminoimidazole ribotide. ATP + 2-(Formamido)-N1-(5'-phosphoribosyl)acetamidine <=> ADP + Orthophosphate + Aminoimidazole ribotide (R04208, EC 6.3.3.1). Catalysed by phosphoribosylformylglycinamidine cyclo-ligase: JHW45_08490.
  Aminoimidazole ribotide <=> 5-Carboxyamino-1-(5-phospho-D-ribosyl)imidazole. ATP + Aminoimidazole ribotide + HCO3- <=> ADP + Orthophosphate + 5-Carboxyamino-1-(5-phospho-D-ribosyl)imidazole (R07404, EC 6.3.4.18). Catalysed by 5-(carboxyamino)imidazole ribonucleotide synthase: JHW45_05710.
  5-Carboxyamino-1-(5-phospho-D-ribosyl)imidazole <=> 1-(5-Phospho-D-ribosyl)-5-amino-4-imidazolecarboxylate (R07405, EC 5.4.99.18). Catalysed by 5-(carboxyamino)imidazole ribonucleotide mutase: purE (JHW45_05705).
  1-(5-Phospho-D-ribosyl)-5-amino-4-imidazolecarboxylate <=> 1-(5'-Phosphoribosyl)-5-amino-4-(N-succinocarboxamide)-imidazole. ATP + 1-(5-Phospho-D-ribosyl)-5-amino-4-imidazolecarboxylate + L-Aspartate <=> ADP + Orthophosphate + 1-(5'-Phosphoribosyl)-5-amino-4-(N-succinocarboxamide)-imidazole (R04591, EC 6.3.2.6). Catalysed by phosphoribosylaminoimidazole-succinocarboxamide synthase: JHW45_05420.
  1-(5'-Phosphoribosyl)-5-amino-4-(N-succinocarboxamide)-imidazole <=> 1-(5'-Phosphoribosyl)-5-amino-4-imidazolecarboxamide. 1-(5'-Phosphoribosyl)-5-amino-4-(N-succinocarboxamide)-imidazole <=> Fumarate + 1-(5'-Phosphoribosyl)-5-amino-4-imidazolecarboxamide (R04559, EC 4.3.2.2). Catalysed by adenylosuccinate lyase: JHW45_07850.
  1-(5'-Phosphoribosyl)-5-amino-4-imidazolecarboxamide <=> 1-(5'-Phosphoribosyl)-5-formamido-4-imidazolecarboxamide. 10-Formyltetrahydrofolate + 1-(5'-Phosphoribosyl)-5-amino-4-imidazolecarboxamide <=> Tetrahydrofolate + 1-(5'-Phosphoribosyl)-5-formamido-4-imidazolecarboxamide (R04560, EC 2.1.2.3). Catalysed by phosphoribosylaminoimidazolecarboxamide formyltransferase / IMP cyclohydrolase: purH.
  (2S,3S)-3-Hydroxy-2-methylbutanoyl-CoA <=> 2-Methylacetoacetyl-CoA. (2S,3S)-3-Hydroxy-2-methylbutanoyl-CoA + NAD+ <=> 2-Methylacetoacetyl-CoA + NADH + H+ (R04203, EC 1.1.1.35). Catalysed by 3-hydroxyacyl-CoA dehydrogenase / enoyl-CoA hydratase / 3-hydroxybutyryl-CoA epimerase: JHW45_12940, JHW45_16755.
  (2S,3S)-3-Hydroxy-2-methylbutanoyl-CoA <=> 2-Methylbut-2-enoyl-CoA. (2S,3S)-3-Hydroxy-2-methylbutanoyl-CoA <=> 2-Methylbut-2-enoyl-CoA + H2O (R04204, EC 4.2.1.17). Catalysed by 3-hydroxyacyl-CoA dehydrogenase / enoyl-CoA hydratase / 3-hydroxybutyryl-CoA epimerase: JHW45_12940, JHW45_16755.
  2-Octaprenyl-6-methoxy-1,4-benzoquinone <=> 2-Octaprenyl-3-methyl-6-methoxy-1,4-benzoquinone. 2-Octaprenyl-6-methoxy-1,4-benzoquinone + S-Adenosyl-L-methionine <=> 2-Octaprenyl-3-methyl-6-methoxy-1,4-benzoquinone + S-Adenosyl-L-homocysteine (R04990). Catalysed by demethylmenaquinone methyltransferase / 2-methoxy-6-polyprenyl-1,4-benzoquinol methylase: ubiE.
  2-Octaprenyl-3-methyl-5-hydroxy-6-methoxy-1,4-benzoquinone <=> Ubiquinone-8. 2-Octaprenyl-3-methyl-5-hydroxy-6-methoxy-1,4-benzoquinone + S-Adenosyl-L-methionine <=> Ubiquinone-8 + S-Adenosyl-L-homocysteine (R05614, EC 2.1.1.64). Catalysed by 2-polyprenyl-6-hydroxyphenyl methylase / 3-demethylubiquinone-9 3-methyltransferase: ubiG.
  dTDP-6-deoxy-beta-L-talose <=> dTDP-L-rhamnose (R10279, EC 5.1.3.25). Catalysed by dTDP-L-rhamnose 4-epimerase: JHW45_17640.
  Very-long-chain acyl-CoA <=> Very-long-chain alpha-carboxyacyl-CoA. ATP + Very-long-chain acyl-CoA + HCO3- <=> ADP + Orthophosphate + Very-long-chain alpha-carboxyacyl-CoA (R13256, EC 6.4.1.-). Catalysed by acetyl-CoA/propionyl-CoA/long-chain acyl-CoA carboxylase, biotin carboxylase, biotin carboxyl carrier protein: JHW45_06605.
  UDP-glucose <=> D-Glucose 1-phosphate. UTP + D-Glucose 1-phosphate <=> Diphosphate + UDP-glucose (R00289, EC 2.7.7.9). Catalysed by UTP--glucose-1-phosphate uridylyltransferase: JHW45_01615.
  D-Fructose <=> D-Fructose 6-phosphate. ATP + D-Fructose <=> ADP + D-Fructose 6-phosphate (R00760, EC 2.7.1.4). Catalysed by fructokinase: JHW45_03980.
  Sucrose <=> D-Fructose. Sucrose + H2O <=> D-Fructose + D-Glucose (R00801, EC 3.2.1.20). Catalysed by alpha-glucosidase: JHW45_02775.
  UDP-glucose <=> alpha,alpha'-Trehalose 6-phosphate. UDP-glucose + alpha-D-Glucose 6-phosphate <=> UDP + alpha,alpha'-Trehalose 6-phosphate (R02737, EC 2.4.1.15). Catalysed by trehalose 6-phosphate synthase: JHW45_02385.
  alpha,alpha'-Trehalose 6-phosphate <=> alpha,alpha-Trehalose. alpha,alpha'-Trehalose 6-phosphate + H2O <=> alpha,alpha-Trehalose + Orthophosphate (R02778, EC 3.1.3.12). Catalysed by trehalose 6-phosphate phosphatase: otsB (JHW45_02380).
  Links UDP-glucose and UDP-6-sulfoquinovose. UDP-glucose + Sulfite <=> UDP-6-sulfoquinovose + H2O (R05775, EC 3.13.1.1). Catalysed by UDP-sulfoquinovose synthase: JHW45_09940.
  Enzyme N6-(dihydrolipoyl)lysine + NAD+ <=> Enzyme N6-(lipoyl)lysine + NADH + H+ (R07618, EC 1.8.1.4). Catalysed by dihydrolipoyl dehydrogenase: JHW45_05455, lpdA.

Other genes on the map
  JHW45_07260: pyruvate, phosphate dikinase [K01006; EC 2.7.9.1]
  plsX (JHW45_13665): phosphate acyltransferase PlsX [K03621; EC 2.3.1.274]

Modules complete in this genome
  Valine/isoleucine biosynthesis, pyruvate => valine / 2-oxobutanoate => isoleucine (M00019)
  Cysteine biosynthesis, serine => cysteine (M00021)
  Shikimate pathway, phosphoenolpyruvate + erythrose-4P => chorismate (M00022)
  Tryptophan biosynthesis, chorismate => tryptophan (M00023)
  Trehalose biosynthesis, D-glucose-1P => trehalose (M00565)
  Leucine biosynthesis, 2-oxoisovalerate => 2-oxoisocaproate (M00432)
  dTDP-L-Rha biosynthesis, Glc-1P => dTDP-L-Rha (M00793)

Related pathways
  Glycolysis / Gluconeogenesis; Citrate cycle (TCA cycle); Pentose phosphate pathway; Ascorbate and aldarate metabolism; Ubiquinone and other terpenoid-quinone biosynthesis; Arginine biosynthesis; Purine metabolism; Alanine, aspartate and glutamate metabolism; Glycine, serine and threonine metabolism; Monobactam biosynthesis; Cysteine and methionine metabolism; Valine, leucine and isoleucine degradation; Valine, leucine and isoleucine biosynthesis; Lysine biosynthesis; Carbapenem biosynthesis; Histidine metabolism; Tryptophan metabolism; Phenylalanine, tyrosine and tryptophan biosynthesis; Novobiocin biosynthesis; Phenazine biosynthesis; Phosphonate and phosphinate metabolism; Cyanoamino acid metabolism; Starch and sucrose metabolism; Streptomycin biosynthesis; Polyketide sugar unit biosynthesis; Acarbose and validamycin biosynthesis; Glycerophospholipid metabolism; Glyoxylate and dicarboxylate metabolism; Butanoate metabolism; Riboflavin metabolism; Pantothenate and CoA biosynthesis; Porphyrin metabolism; Terpenoid backbone biosynthesis; Biosynthesis of various plant secondary metabolites
